Pathway: Glycerolipid metabolism - Jeotgalibaca sp. MA1X17-3
KEGG pathway jem00561
Organism: Jeotgalibaca sp. MA1X17-3 (Prokaryotes > Bacteria > Bacilli > Jeotgalibaca)
Projected from a reference pathway through KEGG orthologs, so not all of it need apply to this organism.
Class: Metabolism > Lipid metabolism

Reactions:
Glycerol => sn-Glycerol 3-phosphate. ATP + Glycerol <=> ADP + sn-Glycerol 3-phosphate (R00847, EC 2.7.1.30). Catalysed by glycerol kinase: glpK (LZ578_12310), glpK (LZ578_10970).
Acyl phosphate + sn-Glycerol 3-phosphate => 1-Acyl-sn-glycerol 3-phosphate. Acyl phosphate + sn-Glycerol 3-phosphate <=> 1-Acyl-sn-glycerol 3-phosphate + Orthophosphate (R12241, EC 2.3.1.275). Catalysed by acyl phosphate:glycerol-3-phosphate acyltransferase: plsY (LZ578_07055).
1,2-Diacyl-sn-glycerol => Phosphatidate. ATP + 1,2-Diacyl-sn-glycerol <=> ADP + Phosphatidate (R02240, EC 2.7.1.107). Catalysed by diacylglycerol kinase (ATP): LZ578_10690, LZ578_10815.
Diglucosyldiacylglycerol => Glycerophosphoglycoglycerolipid. Phosphatidylglycerol + Diglucosyldiacylglycerol <=> 1,2-Diacyl-sn-glycerol + Glycerophosphoglycoglycerolipid (R05081, EC 2.7.8.20). Catalysed by lipoteichoic acid synthase: LZ578_10935.
1,2-Diacyl-sn-glycerol => 1,2-Diacyl-3-alpha-D-glucosyl-sn-glycerol. UDP-glucose + 1,2-Diacyl-sn-glycerol <=> UDP + 1,2-Diacyl-3-alpha-D-glucosyl-sn-glycerol (R10850, EC 2.4.1.337). Catalysed by 1,2-diacylglycerol 3-alpha-glucosyltransferase: LZ578_09075.
1,2-Diacyl-3-alpha-D-glucosyl-sn-glycerol => alpha-Kojibiosyldiacylglycerol. UDP-glucose + 1,2-Diacyl-3-alpha-D-glucosyl-sn-glycerol <=> UDP + alpha-Kojibiosyldiacylglycerol (R05164, EC 2.4.1.208). Catalysed by 1,2-diacylglycerol-3-alpha-glucose alpha-1,2-glucosyltransferase: LZ578_08995.
alpha-Kojibiosyldiacylglycerol => Glycerophosphoglycoglycerolipid. Phosphatidylglycerol + alpha-Kojibiosyldiacylglycerol <=> 1,2-Diacyl-sn-glycerol + Glycerophosphoglycoglycerolipid (R10849, EC 2.7.8.20). Catalysed by lipoteichoic acid synthase: LZ578_10935.
Glycerol <=> Glycerone. Glycerol + NAD+ <=> Glycerone + NADH + H+ (R01034, EC 1.1.1.6). Catalysed by glycerol dehydrogenase: LZ578_05900, LZ578_12255.
Glycerone => Glycerone phosphate. Phosphoenolpyruvate + Glycerone <=> Pyruvate + Glycerone phosphate (R01012, EC 2.7.1.121). Catalysed by phosphoenolpyruvate---glycerone phosphotransferase subunit DhaK: dhaK (LZ578_12260); phosphoenolpyruvate---glycerone phosphotransferase subunit DhaL: dhaL (LZ578_12265); phosphoenolpyruvate---glycerone phosphotransferase subunit DhaM: dhaM (LZ578_12270).
D-Glycerate => 2-Phospho-D-glycerate. D-Glycerate + ATP <=> 2-Phospho-D-glycerate + ADP (R08572, EC 2.7.1.165). Catalysed by glycerate 2-kinase: LZ578_07705.
Acyl-[acyl-carrier protein] => Acyl phosphate. Acyl-[acyl-carrier protein] + Orthophosphate <=> Acyl phosphate + Acyl-carrier protein (R12240, EC 2.3.1.274). Catalysed by phosphate acyltransferase: plsX (LZ578_07910).
